Fatty acid elongation in Bordetella holmesii ATCC 51541
Subsystem of KBase model GCF_000612485.1, a genome-scale metabolic model of Bordetella holmesii ATCC 51541. It holds 18 reactions and 19 genes.
The model file names no subsystems; reactions are grouped by the subsystem or pathway that their identifiers have in BiGG, VMH, KEGG or MetaCyc, so a group may be only a fragment of its pathway.

1. (S)-3-Hydroxyhexadecanoyl-CoA:NAD+ oxidoreductase, EC 1.1.1.211, 1.1.1.35
   NAD + (S)-3-Hydroxyhexadecanoyl-CoA <-> NADH + H+ + 3-Oxopalmitoyl-CoA  (cytosol)
   Genes: D560_RS02625 and D560_RS12645 and D560_RS12215 and D560_RS12685 and D560_RS08090 and D560_RS12675

2. myristoyl-CoA:acetylCoA C-myristoyltransferase, EC 2.3.1.155, 2.3.1.16
   Acetyl-CoA + Myristoyl-CoA <-> CoA + 3-Oxopalmitoyl-CoA  (cytosol)
   Genes: D560_RS06805 and D560_RS12670 and D560_RS12690

3. Hexanoyl-CoA:acetyl-CoA C-acyltransferase, EC 2.3.1.16
   Acetyl-CoA + Hexanoyl-CoA <-> CoA + 3-Oxooctanoyl-CoA  (cytosol)
   Genes: D560_RS06805 and D560_RS12690 and D560_RS12670

4. (S)-Hydroxyoctanoyl-CoA:NAD+ oxidoreductase, EC 1.1.1.211, 1.1.1.35
   NAD + (S)-Hydroxyoctanoyl-CoA <-> NADH + H+ + 3-Oxooctanoyl-CoA  (cytosol)
   Genes: D560_RS02625 and D560_RS12645 and D560_RS12215 and D560_RS12685 and D560_RS08090 and D560_RS12675

5. (S)-Hydroxydecanoyl-CoA hydro-lyase, EC 4.2.1.17, 4.2.1.74
   (S)-Hydroxydecanoyl-CoA <-> H2O + (2E)-Decenoyl-CoA  (cytosol)
   Genes: D560_RS07920 and D560_RS08065 and D560_RS02570 and D560_RS08060 and D560_RS04215 and D560_RS12685 and D560_RS04605 and D560_RS03905 and D560_RS12675 and D560_RS02490 and D560_RS01900

6. (S)-3-Hydroxydodecanoyl-CoA hydro-lyase, EC 4.2.1.17, 4.2.1.74
   (S)-3-Hydroxydodecanoyl-CoA <-> H2O + (2E)-Dodecenoyl-CoA  (cytosol)
   Genes: D560_RS07920 and D560_RS02570 and D560_RS08065 and D560_RS08060 and D560_RS12685 and D560_RS04215 and D560_RS03905 and D560_RS04605 and D560_RS12675 and D560_RS02490 and D560_RS01900

7. (S)-3-Hydroxytetradecanoyl-CoA:NAD+ oxidoreductase, EC 1.1.1.211, 1.1.1.35
   NAD + (S)-3-Hydroxytetradecanoyl-CoA <-> NADH + H+ + 3-Oxotetradecanoyl-CoA  (cytosol)
   Genes: D560_RS02625 and D560_RS12645 and D560_RS12215 and D560_RS12685 and D560_RS08090 and D560_RS12675

8. Lauroyl-CoA:acetyl-CoA C-acyltransferase, EC 2.3.1.16
   Acetyl-CoA + Lauroyl-CoA <-> CoA + 3-Oxotetradecanoyl-CoA  (cytosol)
   Genes: D560_RS06805 and D560_RS12670 and D560_RS12690

9. (S)-3-Hydroxyhexadecanoyl-CoA hydro-lyase, EC 4.2.1.17, 4.2.1.74
   (S)-3-Hydroxyhexadecanoyl-CoA <-> H2O + (2E)-Hexadecenoyl-CoA  (cytosol)
   Genes: D560_RS07920 and D560_RS08065 and D560_RS02570 and D560_RS08060 and D560_RS04215 and D560_RS12685 and D560_RS04605 and D560_RS03905 and D560_RS12675 and D560_RS02490 and D560_RS01900

10. (S)-Hydroxydecanoyl-CoA:NAD+ oxidoreductase, EC 1.1.1.211, 1.1.1.35
   NAD + (S)-Hydroxydecanoyl-CoA <-> NADH + H+ + 3-Oxodecanoyl-CoA  (cytosol)
   Genes: D560_RS02625 and D560_RS12645 and D560_RS12215 and D560_RS12685 and D560_RS08090 and D560_RS12675

11. Octanoyl-CoA:acetyl-CoA C-acyltransferase, EC 2.3.1.16
   Acetyl-CoA + Octanoyl-CoA <-> CoA + 3-Oxodecanoyl-CoA  (cytosol)
   Genes: D560_RS06805 and D560_RS12690 and D560_RS12670

12. (S)-Hydroxyoctanoyl-CoA hydro-lyase, EC 4.2.1.17, 4.2.1.74
   (S)-Hydroxyoctanoyl-CoA <-> H2O + (2E)-Octenoyl-CoA  (cytosol)
   Genes: D560_RS07920 and D560_RS08065 and D560_RS02570 and D560_RS08060 and D560_RS12685 and D560_RS04215 and D560_RS04605 and D560_RS03905 and D560_RS12675 and D560_RS02490 and D560_RS01900

13. Decanoyl-CoA:acetyl-CoA C-acyltransferase, EC 2.3.1.16
   Acetyl-CoA + Decanoyl-CoA <-> CoA + 3-Oxododecanoyl-CoA  (cytosol)
   Genes: D560_RS06805 and D560_RS12690 and D560_RS12670

14. (S)-3-Hydroxydodecanoyl-CoA:NAD+ oxidoreductase, EC 1.1.1.211, 1.1.1.35
   NAD + (S)-3-Hydroxydodecanoyl-CoA <-> NADH + H+ + 3-Oxododecanoyl-CoA  (cytosol)
   Genes: D560_RS02625 and D560_RS12645 and D560_RS12215 and D560_RS12685 and D560_RS08090 and D560_RS12675

15. (S)-Hydroxyhexanoyl-CoA:NAD+ oxidoreductase, EC 1.1.1.211, 1.1.1.35
   NAD + (S)-Hydroxyhexanoyl-CoA <-> NADH + H+ + 3-Oxohexanoyl-CoA  (cytosol)
   Genes: D560_RS02625 and D560_RS12645 and D560_RS12215 and D560_RS12685 and D560_RS08090 and D560_RS12675

16. butanoyl-CoA:acetyl-CoA C-butanoyltransferase, EC 2.3.1.16, 2.3.1.9
   Acetyl-CoA + Butyryl-CoA <-> CoA + 3-Oxohexanoyl-CoA  (cytosol)
   Genes: (D560_RS06805 and D560_RS12690 and D560_RS12670) or (D560_RS12670 and D560_RS12690 and D560_RS12265)

17. (S)-3-Hydroxytetradecanoyl-CoA hydro-lyase, EC 4.2.1.17, 4.2.1.74
   (S)-3-Hydroxytetradecanoyl-CoA <-> H2O + (2E)-Tetradecenoyl-CoA  (cytosol)
   Genes: D560_RS07920 and D560_RS08065 and D560_RS02570 and D560_RS08060 and D560_RS04215 and D560_RS12685 and D560_RS04605 and D560_RS03905 and D560_RS12675 and D560_RS02490 and D560_RS01900

18. (S)-Hydroxyhexanoyl-CoA hydro-lyase, EC 4.2.1.-, 4.2.1.17, 4.2.1.74
   (S)-Hydroxyhexanoyl-CoA -> H2O + (2E)-Hexenoyl-CoA  (cytosol)

Genes: D560_RS02625, D560_RS12645, D560_RS12215, D560_RS12685, D560_RS08090, D560_RS12675, D560_RS06805, D560_RS12690, D560_RS12670, D560_RS07920, D560_RS08065, D560_RS02570, D560_RS08060, D560_RS04215, D560_RS04605, D560_RS03905, D560_RS02490, D560_RS01900, D560_RS12265